AGORA2 Escherichia coli KTE117: Exchange/demand reaction
Organism: Escherichia coli KTE117
583 reactions and 112 genes.

reaction | equation | compartment | EC | gene rule | PMID
Demand for ATP, Cytosolic | ATP + H2O → ADP + H+ + phosphate | cytosol | - | - | -
DNA replication | → DNA replication | cytosol | - | WIG_RS03640 and (WIG_RS06665 or WP_000918827.1) and WIG_RS06885 and WIG_RS09855 and WIG_RS20945 and unknown gene and (WP_000072067.1 or WIG_RS03650) and (WIG_RS01885 or WP_000126643.1) and WIG_RS02525 and WIG_RS18690 and unknown genes and (WIG_RS10680 or WP_001281242.1) and WIG_RS16495 and unknown gene and (WIG_RS03635 or WP_000059111.1) and WIG_RS03120 and unknown gene and WIG_RS19620 and (WIG_RS15710 or WP_001295576.1) and WIG_RS06815 and unknown gene | -
Protein biosynthesis | → Protein biosynthesis | cytosol | - | WIG_RS05270 and WIG_RS05565 and WIG_RS13125 and WIG_RS21710 and WIG_RS05530 and WIG_RS05590 and WIG_RS05560 and WIG_RS05585 and WIG_RS08925 and WIG_RS02275 and WIG_RS16545 and WIG_RS05490 and WIG_RS20925 and WIG_RS06205 and WIG_RS05540 and WIG_RS01155 and WIG_RS03935 and WIG_RS12365 and WIG_RS17450 and WIG_RS05550 and WIG_RS05555 and WIG_RS05525 and WIG_RS06105 and WIG_RS09910 and WIG_RS05545 and WIG_RS06670 and WIG_RS05905 and WIG_RS13115 and WIG_RS05495 and (WIG_RS20490 or WIG_RS05600) and WIG_RS06100 and WIG_RS03940 and WIG_RS05520 and WIG_RS05505 and WIG_RS05510 and WIG_RS05500 and WIG_RS13105 and WIG_RS05570 and WIG_RS01165 and WIG_RS04285 and WIG_RS05535 and (WIG_RS01520 or WIG_RS07605) and WIG_RS13110 and WIG_RS05610 and WIG_RS05515 and unknown gene and WIG_RS05615 and WIG_RS05575 and WIG_RS05605 and WIG_RS21020 and WIG_RS05460 and WIG_RS05580 and WIG_RS00900 and WIG_RS09375 and WIG_RS02280 and WIG_RS11230 and (WIG_RS05660 or WP_001613940.1) and WIG_RS08940 and WIG_RS01150 and WIG_RS02270 and WIG_RS13515 and WIG_RS05900 and unknown gene and WIG_RS05625 and unknown gene and WIG_RS21720 and WIG_RS04280 and WIG_RS08605 and WIG_RS12415 and WIG_RS05455 and unknown gene and WIG_RS19305 and WIG_RS17270 and WIG_RS13120 and (WIG_RS20485 or WIG_RS02520) and WIG_RS18680 and WIG_RS03630 | -
RNA transcription | → RNA transcription | cytosol | - | WIG_RS09110 and unknown genes and WIG_RS02260 and (WP_000239730.1 or WIG_RS03625) and (WP_001031057.1 or WIG_RS06185) and WIG_RS06715 and WIG_RS10230 and WIG_RS05620 and WIG_RS08935 and (WIG_RS06660 or WP_000437371.1) and WIG_RS02265 | -
Boundary reactions, cytosol, leaves the system: 4-Hydroxy-benzyl alcohol; 5-deoxyribose; 5-Methylthio-D-ribose; S-Adenosyl-4-methylthio-2-oxobutanoate; glycolaldehyde; Hydroquinone; Sodium; Biotin; 5-Deoxyadenosine; glycine betaine; KDO(2)-lipid IV(A) with laurate; [ThiS protein].
Boundary reactions, cytosol, both ways: 4,5-dihydroxy-2,3-pentanedione; Produced biomass; 5,6-Dimethylbenzimidazole; Sulfur; Thiocarboxy-[ThiS protein].
Boundary reactions, extracellular space, both ways: 1,5-Diaminopentane; 1-hydroxy S-ibuprofen; 1-hydroxy S-ibuprofen-glucuronide; 1-OH-midazolam-glucuronide; 1-OH-midazolam; 2-Dehydro-3-deoxy-D-gluconate; 2-Demethylmenaquinone 8; 2-hydroxy-atorvastatin-acid / ortho-hydroxy-atorvastatin acid; 2-hydroxy-atorvastatin-acyl-glucuronide; 2-hydroxy-atorvastatin-lactone / ortho-hydroxy-atorvastatin lactone; 2-hydroxy-atorvastatin-lactone-glucuronide; 2-hydroxy-S-ibuprofen; 2-hydroxy S-ibuprofen-glucuronide; 2-Oxobutanoate; 2-Hydroxycarbamazepine; 2-Hydroxy Carbamazepine Glucuronide; 2-Hydroxymetronidazole; 2-Hydroxymetronidazole Glucuronide; (3,4-dihydroxyphenyl)acetate; L-dopa; 3-hydroxy S-ibuprofen; 3-hydroxy S-ibuprofen-glucuronide; 3-Hydroxyphenylacetate; 3-methoxy-acetaminophen; 3-Hydroxycarbamazepine; 3-Hydroxy Carbamazepine Glucuronide; 3-Hydroxydesloratadine; 3-Hydroxydesloratadine Glucuronide; 3-Hydroxy N-Desethylamiodarone (3-Hydroxy_MDEA) (M8); 3-Hydroxy N-Desethylamiodarone Glucuronide (3-Hydroxy_MDEA_Glc) (M15); 3-Hydroxymorphinan; 3-Hydroxymorphinan O-Glucuronide; 4-Aminobutanoate; 4-Aminobenzoate; 4-Dehydroxytempol; 4-Dehydroxytempol 1-O-Glucuronide; 4-OH-midazolam-glucuronide; (4-hydroxyphenyl)acetaldehyde; 4-Hydroxydiclofenac; 4-Hydroxydiclofenac Glucuronide; 4-Hydroxybenzyl Ketoprofen; 4-Hydroxybenzyl Ketoprofen Glucuronide; 4-Hydroxy Levamisole (M1); 4-Hydroxy Levamisole Glucuronide; 4-Hydroxymethamphetamine; 4-Hydroxymethamphetamine Glucuronide; 4-Hydroxypropanolol; 4-Hydroxypropranolol Glucuronide; 4-Hydroxytriazolam; 4-Hydroxy Triazolam Glucuronide; 4-Hydroxyvoriconazole; 4-Hydroxyvoriconazole Glucuronide; 4-OH-midazolam; 5-Aminosalicylic Acid (Mesalamine); 5-Fluorouracil; 5-Methyltetrahydrofolate; 5-Hydroxy-Sulfapyridine; 5-Hydroxy-Sulfapyridine-O-Glucuronide; 5-hydroxy-fluvastatin; 5-hydroxy-fluvastatin-glucuronide; 6-beta-OH-gliclazide; 6-beta-OH-gliclazide-glucuronide; 6-hydroxy-fluvastatin; 6-hydroxy-fluvastatin-glucuronide; 7-Aminoclonazepam; 7-beta-OH-gliclazide; 7-beta-OH-gliclazide-glucuronide; 7-Dehydrochenodeoxycholate; 3alpha,12alpha-Dihydroxy-7-oxo-5beta-cholanate; 7-hydroxy-Efavirenz; 7-hydroxy-Efavirenz Glucuronide; 8,14-Dihydroxyefavirenz; 8,14-Dihydroxyefavirenz Glucuronide; 8-hydroxy-Efavirenz; 8-hydroxy-Efavirenz Glucuronide; chenodeoxycholate; L-cysteate(1-); N-Hydroxylated Phenacetin; N-Hydroxylated Phenacetin Glucuronide; R-6-Hydroxywarfarin; R-6-Hydroxywarfarin Glucuronate; R-7-Hydroxywarfarin; R-7-Hydroxy Warfarin Glucuronate; R-8-Hydroxywarfarin; R-8-Hydroxywarfarin Glucuronate; S-4-Hydroxywarfarin; S-4-Hydroxywarfarin Glucuronate; S-6-Hydroxywarfarin; S-6-Hydroxywarfarin Glucuronate; Acetate; N-Acetyl-5-Aminosalicylic Acid; Acetyl 4-Aminobenzoylglycine; Acetyl 4-Aminobenzoylglycine Glucuronide; Acetaldehyde; N-acetyl-D-glucosamine; N-Acetylisoniazid; acetaminophen/ paracetamol; Acetaminophen Glucuronide; Acetaminophen glucuronide; Adenosine; Adenosylcobalamin; 2-Oxoglutarate; D-alanine; L-alanine; L-alanyl-L-aspartate; L-alanyl-L-glutamine; L-alanyl-L-glutamate; L-alanylglycine; L-alanyl-L-histidine; L-alanyl-L-leucine; L-alanyl-L-threonine; Allantoin; 4-Hydroxyalprazolam; 4-Hydroxyalprazolam Glucuronide; Alpha-Hydroxyalprazolam; Alpha-Hydroxyalprazolam Glucuronide; Desmethylalfentanil (AM14); Desmethylalfentanil Glucuronide (AM14 Glucuronide); AM1c (cyclosporine); AM1c-glucuronide (cyclosporine); N-(4-Hydroxyphenyl)Propanamide (AM5); N-(4-Hydroxyphenyl)Propanamide Glucuronide (AM5 Glucuronide); Desmethylnoralfentanil (AM6); Desmethylnoralfentanil Glucuronide (AM6 Glucuronide); Amiodarone; Carboxylamiodarone (M12); Carboxylamiodarone Glucuronide (M19); Amiodarone Glucuronide (M16); 4-Aminobenzoylglycine; 4-Aminobenzoylglycine Glucuronide; Oxidation Product Of M3 M6; Amantadine M6 Glucuronide; 7-Amino Nitrozepam; L-arabinose; Arbutin; L-arginine; L-asparagine; arsenite; arsenate; L-aspartate; atorvastatin-acid; atorvastatin-acyl-glucuronide / G2; atorvastatin-ether-glucuronide -G1; atorvastatin-lactone; atorvastatin-lactone-ether-glucuronide / G3; (Bis-(P-Hydroxyphenyl)-Pyridyl-2-Methane; Bis-(P-Hydroxy-Phenyl)-Pyridyl-2-Methane Glucuronide; BILR 355; BILR M10; BILR M12.
Boundary reactions, extracellular space, both ways: BILR M14; BILR M15; BILR M16; BILR M7; Bosentan; Bosentan Glucuronide; Biotin; butanesulfonate; benzoate; Benzoic Acid Glucuronide; Benzamide; calcium(2+); S-carboxy ibuprofen; S-carboxy ibuprofen glucuronide; Cob(I)alamin; Cob(II)alamin; Carbamazepine; Carbamazepine Glucuronide; Cadmium; CD6168; CD6168 Glucuronide; cellobiose; L-cysteinylglycine; Chloramphenicol; Chloramphenicol 3-Glucuronide; Choline; Cholate; Citrate; Chloride; Celecoxib; Carboxycelecoxib; Carboxycelecoxib Glucuronide; Celecoxib Glucuronide; Clopidogrel Carboxylic Acid; Clopidogrel Acyl-Beta-D-Glucuronide; Carbon dioxide; Co2+; L-Carnitine; cerivastatin-M1; cerivastatin-M23; cytosine; crotonobetaine; Cu2+; cerivastatin-M1-glucuronide; cerivastatin-M23-glucuronide; Cyanate; Cytidine; Clonazepam; Deaminated Amiodarone (M5); Deaminated Amiodarone Glucuronide (M14); 2-deoxyadenosine; Diclofenac; Diclofenac Acyl Glucuronide; deoxycholic acid; Deoxycytidine; Di-N-Desethylamiodarone (DDEA); Di-N-Desethylamiodarone Glucuronide Conjugate (DDEA_Glc); Desmethylastemizole; Desmethylastemozole Glucuronide; Gemcitabine; 2,2-Difluorodeoxyuridine; glycochenodeoxycholate; Deoxyguanosine; 2,3-dihydroxicinnamic acid; 3-(2,3-Dihydroxyphenyl)propanoate; Digoxin; Digoxin 16-Glucuronide; Deoxyinosine; Deleobuvir; Deleobuvir Glucuronide; Dimethylamine; Dimethyl sulfide; Dimethyl sulfoxide; 5-O-Desmethyl Donepezil; 6-O-Desmethyldonepezil; Donepezil Metabolite M11; Donepezil Metabolite M12; Donepezil Metabolite M13; Donepezil Metabolite M14; Donepezil Metabolite M9; Etravarine Dihydroxylated (M4, M5, M6); Etravarine Dihydroxylated Glucuronide; Dihydroxyvoriconazole; Dihydroxyvoriconazole Glucuronide; Dopamine; 2-deoxy-D-ribose; Deoxyuridine; Dextrorphan; Dextrorphan O-Glucuronide; Efavirenz; Efavirenz Glucuronide; Eltrombopag; Eltrombopag Glucuronide (M2); Eltrombopag M3 (Glucuronide Conjugate); Eltrombopag M4 (Glucuronide Conjugate); Estradiol c; 17beta-estradiol 3-glucosiduronic acid; Estriol c; 16-Glucuronide-estriol; Estrone cytosol; estrone 3-glucosiduronic acid; Ethanolamine; ethanesulfonate; Ethanol; Ezetimibe; Ezetimibe Glucuronide; formaldehyde; 5-Fluorocytosine; Fe2+; Fe3+; Ferrichrome; Folate; Formate; D-Fructose; D-Fructuronate; L-Fucose 1-phosphate; Fumarate; fluvastatin; fluvstatin-glucuronide; des-isopropyl-dihydro-fluvastatin-tetranor; des-isopropyl-dihydro-fluvastatin-tetranor-glucuronide; D-Glucose 6-phosphate; D-Galactose; D-Galactarate; D-Galactonate; galactitol; D-Galacturonate; D-Glucosamine; gamma-butyrobetaine; glycocholate; glucuronide-conjugate of 3-methoxy-acetaminophen; D-glucose; D-gluconate; D-glucarate(2-); D-glucuronate; L-glutamine; Galantamine; Galantamine Glucuronide; L-glutamate; Glycine; Glycyl-L-asparagine; Glycyl-L-aspartate; glycine betaine; Glycerol; Glycerol 3-phosphate; glycolate; Gly-Cys; Glycyl-L-glutamine; Glycyl-L-glutamate; Glycylleucine.
Boundary reactions, extracellular space, both ways: Glycyl-L-methionine; Glycylphenylalanine; Glycylproline; Glycyl-L-tyrosine; Gemfibrozil; Gemfibrozil 1-O-Beta-Glucuronide; Gemfibrozil M1 (4-Ring Hydroxylated Metabolite); Gemfibrozil M2 (Benzyl Alcohol Metabolite); Gemfibrozil M3 (Benzoic Acid Metabolite); M3 Glucuronide; M2 Glucuronide; M1 Glucuronide; Guanosine; glucuronide-thiomethyl-acetaminophen conjugate; proton; Hydrogen; Water; Hexadecanoate (n-C16:0); hexanesulfonate; Hg2+; L-histidine; Hesperetin; Hesperetin 3,7-Diglucuronide; Hesperetin 3-O-Glucuronide (Aglycone Of Hesperidin); Hesperetin 3-O-Sulfate; Hesperetin 3-O-Glucuronide 7-Sulfate; Hesperetin 7-O-Glucuronide (Aglycone Of Hesperidin); Hesperetin 7-O-Sulfate; Hesperetin 7-O-Glucuronide 3-Sulfate; Hypoxanthine; ibuprofen-S; ibuprofen acyl glucuronide; L-Idonate; L-isoleucine; Indomethacin; Indomethacin Glucuronide; indole-3-acetate; Indole; Inosine; Indinavir; Indanyl Glucuronide M1; Isethionic acid; Isoniazid; Isosorbide 5-Mononitrate; Isosorbide 5-Mononitrate 2-Beta-D-Glucuronide; potassium; Ketoprofen (2-(3-Benzoylphenyl)Propionic Acid); Ketoprofen Glucuronide; D-lactate; L-lactate; Lactulose; Lactose; L-leucine; Losartan-E3174/ losartan-M6; Losartan; Losartan-N1-glucuronide; Losartan-M4 (glucuronide derivative); Losartan-N2-glucuronide / Losartan-M7; L-lysine; L-malate; Maltose; Maltohexaose; maltotriose; D-Mannose; D-Mannose 6-phosphate; mannotriose (beta-1,4); Midazolam; Midazolam Glucuronide; Midazolam-Glucuronide; Melibiose; methanol; D-Methionine; L-methionine; L-methionyl-L-alanine; L-methionine-R-sulfoxide; L-Methionine Sulfoxide; magnesium; Misonidazole; Misonidazole Glucuronide; Mn2+; D-Mannitol; 3-(n-Morpholino)Propanesulfonic Acid; Menaquinone 7; Menaquinone 8; Morphine; Morphine 3-Glucuronide; Morphine 6-Glucuronide; methanesulfonate; Metronidazole; Metronidazole Beta-D-Glucuronide; Sodium; Nicotinate; Nicotinamide; Nitrosochloramphenicol; Ammonium; NMN; Nitrite; Nitrate; Nisoldipine (M5); Nisoldipine (M5) Glucuronide; Norverapamil; Norverapamil Glucuronide; Nitrazepam, Benzalin, Neozepam; O2; octadecanoate (n-C18:0); O-Desmethylepigalantamine; O-Desmethylepigalantamine Glucuronide; O-Desmethylgalantamine; O-Desmethylgalantamine Glucuronide; Etravarine Monohydroxylated (M1, M2, M3); Etravarine Monohydroxylated Glucuronide (M7); P-Hydroxyphenobarbital; Phenobarbital O-Glucuronide; Ornithine; oxalate(2-); phenylacetate; Lead; p-Cresol; L-phenylalanine; Protoheme; p-hydroxyphenylpropionic acid; 3-(3-Hydroxyphenyl)Propionate Glucuronide; Phenacetin Glucuronide; hydrogenphosphate; Pimelate; (R)-Pantothenate; Propionate; Diphosphate; Phenylpropanoate; L-proline; Probenecid; Probenecid Acyl Beta-D-Glucuronide; Prontosil; Prontosil Glucuronide; Propranolol; Propranolol Glucuronide; Paroxetine Mi; Paroxetine Mii; Paroxetine Mii Glucuronide; Paroxetine Mi Glucuronide; Putrescine; pitavastatin; pitavastatin-glucuronide; pravastatin; pravastatin glucuronide; Pyridoxamine; Pyridoxal; Pyridoxine; R406; Lactam N-Glucuronide Of R406.
Boundary reactions, extracellular space, both ways: R529; Glucuronide R529; R788 (Fostamatinib); Regorafenib; regorafenib-N-ß-glucuronide; Repaglinide; Repaglinide Acyl-Beta-D-Glucuronide; D-ribose; Riboflavin; L-Rhamnose; SKF 104557 (N-Despropyl Ropinirole); SKF 104557 Carbamyl Glucuronide; SKF 96990; SKF 96990 Glucuronide; Hydroxy Ropinirole; SKF 89124 Glucuronide; rosuvastatin; rosuvastatin-glucuronide; Salicin; Sb-611855 (Intermediate Of M3); Sb_Y (Intermediate Of M4); D-glucitol; SCH 488128; SCH 57871; SCH 57871 Glucuronide; selenate; selenite; D-serine; L-serine; Nw 1689 (N-Dealkylated Safinamide); Nw 1689 Acyl Glucuronide; Sulfathiazole; Sulfathiazole Glucuronide; Siroheme; simvastatin-acyl-glucuronide; 2-Sulfamoylacetylphenol; 2-Sulfamoylacetylphenol Glucuronide; simvastatin dihydroxy acid form; SN-38; SN38 glucuronide; sulfate; Spermidine; Sulfinpyrazone; Sulfinpyrazone Glucuronide; Sulfinpyrazone Sulfone; Sulfinpyrazone Sulfone Glucuronide; Sitagliptin; Sitagliptin M3 (Ether Glucuronide Conjugate Of A Hydroxylated Derivative); Sitagliptin M4 (N-Carbomyl Glucuronide Conjugate); Stachyose; Succinate; Sucrose; sulfoacetate; D-Tagaturonate; N-(2-Methyl-3-Chlorophenyl)-Anthranilic Acid; Taurine; taurocholate; taurochenodeoxycholate; Taurodeoxycholic acid; Troglitazone; Troglitazone Glucuronide; 5,6,7,8-Tetrahydrofolate; Thiamin; L-threonine; thiomethyl-sulphoxide-conjugate-acetaminophen; Thymidine; Tolfenamic Acid; Tolfenamic Acid 1A; Tolfenamic Acid 1B; Tolfenamic Acid 1X; Tolfenamic Acid 2; Tolfenamic Acid 2A; Tolfenamic Acid 3; Tolfenamic Acid 4; N-(2-Hydroxymethyl-3-Chlorophenyl)-Anthranilic Acid; N-(2-Hydroxymethyl-3-Chloro-4-Hydroxyphenyl)-Anthranilic Acid; N-(2-Formyl-3-Chlorophenyl) Anthranilic Acid; N-(2-Methyl-3- Chloro-4-Hydroxyphenyl)-Anthranilic Acid; Tolfenamic Acid M4A; N-(2-Methyl-3-Chloro-5-Hydroxyphenyl)-Anthranilic Acid; Tolfenamic Acid M5A; Tolfenamic Acid M5B; N-(2-Carboxy-3-Chlorophenyl)-Anthranilic Acid; N-(2-Methyl-3-Chloro-4-Metoxyphenyl)-Anthranilic Acid; Telmisartan; Telmisartan Glucuronide; trimethylamine; thiomethyl-conjugate-acetaminophen; Trimethylamine N-oxide; Tolcapone; Tolcapone N-Acetyl Amino Metabolite; Tolcapone N-Acetyl Amino Glucuronide; Tolcapone Amine Derivative; Tolcapone Amine Glucuronide; Tolcapone 3-Beta-D-Glucuronide; Tempol 1-O-Glucuronide And 4-O-Glucoside; Tempol 4-O-Glucoside; Tempol 4-O-Glucuronide; Tempol Hydroxylamine; Trehalose; L-tryptophan; thiomethyl-sulphoxide-acetaminophen-glucuronide; thiosulfate(2-); tetradecanoate (n-C14:0); L-tyrosine; uracil; Uridine; L-valine; Xanthine; xanthosine; aldehydo-D-xylose; Zinc.